Tyrosine metabolism in Staphylococcus aureus M0831
Subsystem of AGORA2 Staphylococcus aureus M0831, a genome-scale metabolic model of Staphylococcus aureus M0831, version 2.01. It holds 3 reactions and 4 genes.

- NAD+ + Prephenate => 3-(4-hydroxyphenyl)pyruvate + CO2 + NADH in the cytosol. prephenate dehydrogenase (EC 1.3.1.12), encoded by 1213728.3.879_15.peg.
- 2-Oxoglutarate + L-tyrosine <=> 3-(4-hydroxyphenyl)pyruvate + L-glutamate in the cytosol. Tyrosine Transaminase (EC 2.6.1.1, 2.6.1.5, 2.6.1.57, 2.6.1.9), encoded by 1213728.3.1513_21.peg or 1213728.3.218_17.peg.
- NADP+ + Prephenate => 3-(4-hydroxyphenyl)pyruvate + CO2 + NADPH in the cytosol. PrephenateNADP+ oxidoreductase(decarboxylating) (EC 1.3.1.13), encoded by B464_RS08010.

Genes: 1213728.3.879_15.peg, B464_RS08010, 1213728.3.1513_21.peg, 1213728.3.218_17.peg